# Biosynthesis of secondary metabolites - Nitrosopumilus ureiphilus (part 2 of 2)
KEGG pathway nue01110
Organism: Nitrosopumilus ureiphilus (Prokaryotes > Archaea > Nitrososphaerota > Nitrosopumilus)
The steps and any description are KEGG's general ones. This genome's genes are matched to them by orthology.

[Further reactions]
- Prephenate <=> Phenylpyruvate. Prephenate <=> Phenylpyruvate + H2O + CO2 (R01373, EC 4.2.1.51). Catalysed by prephenate dehydratase: C5F50_11460.
- Phenylpyruvate <=> L-Phenylalanine. L-Phenylalanine + 2-Oxoglutarate <=> Phenylpyruvate + L-Glutamate (R00694, EC 2.6.1.1, 2.6.1.9). Catalysed by aspartate aminotransferase: C5F50_04185, C5F50_06425, C5F50_10600; histidinol-phosphate aminotransferase: hisC.
- Siroheme <=> 12,18-Didecarboxysiroheme. Siroheme <=> 12,18-Didecarboxysiroheme + 2 CO2 (R12000, EC 4.1.1.111). Catalysed by siroheme decarboxylase: C5F50_03740.
- L-Arogenate <=> L-Phenylalanine. L-Arogenate <=> L-Phenylalanine + H2O + CO2 (R00691, EC 4.2.1.51). Catalysed by prephenate dehydratase: C5F50_11460.
- O-Acetyl-L-serine + Hydrogen sulfide <=> L-Cysteine. O-Acetyl-L-serine + Hydrogen sulfide <=> L-Cysteine + Acetate (R00897, EC 2.5.1.47). Catalysed by cysteine synthase: C5F50_11175.
- L-Histidine => Hercynine. L-Histidine + 3 S-Adenosyl-L-methionine + H+ <=> Hercynine + 3 S-Adenosyl-L-homocysteine (R01169, EC 2.1.1.44). Catalysed by L-histidine Nalpha-methyltransferase: egtD (C5F50_04790).
- trans,trans-Farnesyl diphosphate <=> all-trans-Octaprenyl diphosphate. trans,trans-Farnesyl diphosphate + 5 Isopentenyl diphosphate <=> all-trans-Octaprenyl diphosphate + 5 Diphosphate (R09248, EC 2.5.1.90). Catalysed by octaprenyl-diphosphate synthase: C5F50_01880.
- Acetate <=> Acetyl-CoA. ATP + Acetate + CoA <=> AMP + Diphosphate + Acetyl-CoA (R00235, EC 6.2.1.1). Catalysed by acetyl-CoA synthetase: acs (C5F50_05240), C5F50_06430.
- Malonyl-CoA <=> Dodecanoyl-[acyl-carrier protein]. Malonyl-CoA + Acetyl-CoA <=> Dodecanoyl-[acyl-carrier protein] (R11671). Catalysed by 3-oxoacyl-[acyl-carrier protein] reductase: C5F50_00965.
- L-Aspartate <=> Oxaloacetate. L-Aspartate + 2-Oxoglutarate <=> Oxaloacetate + L-Glutamate (R00355, EC 2.6.1.1). Catalysed by aspartate aminotransferase: C5F50_04185, C5F50_06425, C5F50_10600.
- Oxaloacetate <=> Phosphoenolpyruvate. ATP + Oxaloacetate <=> ADP + Phosphoenolpyruvate + CO2 (R00341, EC 4.1.1.49). Catalysed by phosphoenolpyruvate carboxykinase (ATP): pckA (C5F50_02805).
- Glycerone phosphate <=> sn-Glycerol 1-phosphate. sn-Glycerol 1-phosphate + NAD+ <=> Glycerone phosphate + NADH + H+ (R05679, EC 1.1.1.261). Catalysed by glycerol-1-phosphate dehydrogenase [NAD(P)+]: C5F50_12260.
- sn-Glycerol 1-phosphate <=> 3-(O-Geranylgeranyl)-sn-glycerol 1-phosphate. Geranylgeranyl diphosphate + sn-Glycerol 1-phosphate <=> Diphosphate + 3-(O-Geranylgeranyl)-sn-glycerol 1-phosphate (R04158, EC 2.5.1.41). Catalysed by phosphoglycerol geranylgeranyltransferase: C5F50_12615.
- 3-(O-Geranylgeranyl)-sn-glycerol 1-phosphate <=> 2,3-Bis-(O-geranylgeranyl)-sn-glycerol 1-phosphate. Geranylgeranyl diphosphate + 3-(O-Geranylgeranyl)-sn-glycerol 1-phosphate <=> Diphosphate + 2,3-Bis-(O-geranylgeranyl)-sn-glycerol 1-phosphate (R04520, EC 2.5.1.42). Catalysed by geranylgeranylglycerol-phosphate geranylgeranyltransferase: C5F50_03160.
- 2,3-Bis-(O-geranylgeranyl)-sn-glycerol 1-phosphate <=> 2,3-Bis-(O-phytanyl)-sn-glycerol 1-phosphate. 2,3-Bis-(O-phytanyl)-sn-glycerol 1-phosphate + 8 NAD+ <=> 2,3-Bis-(O-geranylgeranyl)-sn-glycerol 1-phosphate + 8 NADH + 8 H+ (R10325, EC 1.3.1.101). Catalysed by digeranylgeranylglycerophospholipid reductase: C5F50_04660.
- 2,3-Bis-(O-geranylgeranyl)-sn-glycerol 1-phosphate <=> 2,3-Bis-(O-phytanyl)-sn-glycerol 1-phosphate. 2,3-Bis-(O-phytanyl)-sn-glycerol 1-phosphate + 8 NADP+ <=> 2,3-Bis-(O-geranylgeranyl)-sn-glycerol 1-phosphate + 8 NADPH + 8 H+ (R10326, EC 1.3.1.101). Catalysed by digeranylgeranylglycerophospholipid reductase: C5F50_04660.
- 2,3-Bis-(O-geranylgeranyl)-sn-glycerol 1-phosphate <=> 2,3-Bis-(O-phytanyl)-sn-glycerol 1-phosphate. 2,3-Bis-(O-phytanyl)-sn-glycerol 1-phosphate + Acceptor <=> 2,3-Bis-(O-geranylgeranyl)-sn-glycerol 1-phosphate + Reduced acceptor (R10331, EC 1.3.7.11). Catalysed by digeranylgeranylglycerophospholipid reductase: C5F50_04660.
- Glycerone phosphate <=> sn-Glycerol 1-phosphate. sn-Glycerol 1-phosphate + NADP+ <=> Glycerone phosphate + NADPH + H+ (R05680, EC 1.1.1.261). Catalysed by glycerol-1-phosphate dehydrogenase [NAD(P)+]: C5F50_12260.
- Pyruvate <=> Acetyl-CoA. 2 Reduced ferredoxin + Acetyl-CoA + CO2 + 2 H+ <=> 2 Oxidized ferredoxin + Pyruvate + CoA (R01196, EC 1.2.7.11). Catalysed by 2-oxoglutarate/2-oxoacid ferredoxin oxidoreductase subunit alpha: C5F50_03025; 2-oxoglutarate/2-oxoacid ferredoxin oxidoreductase subunit beta: C5F50_03030.
- 4-Coumarate <=> 4-Hydroxystyrene. 4-Coumarate <=> 4-Hydroxystyrene + CO2 (R02952, EC 4.1.1.102). Catalysed by flavin prenyltransferase: C5F50_05800.
- L-Tyrosine <=> 3,4-Dihydroxy-L-phenylalanine. L-Tyrosine + Oxygen <=> 3,4-Dihydroxy-L-phenylalanine + H2O (R00731, EC 1.14.18.1). Catalysed by tyrosinase: C5F50_10960.
- L-Tyrosine <=> 3-(4-Hydroxyphenyl)pyruvate. L-Tyrosine + 2-Oxoglutarate <=> 3-(4-Hydroxyphenyl)pyruvate + L-Glutamate (R00734, EC 2.6.1.1, 2.6.1.9). Catalysed by aspartate aminotransferase: C5F50_04185, C5F50_06425, C5F50_10600; histidinol-phosphate aminotransferase: hisC.
- Tyramine <=> Dopamine. Tyramine + Oxygen + NADH + H+ <=> Dopamine + NAD+ + H2O (R02383, EC 1.14.18.1). Catalysed by tyrosinase: C5F50_10960.
- 3-[(1-Carboxyvinyl)oxy]benzoate <=> 6-Amino-6-deoxyfutalosine. S-Adenosyl-L-methionine + 3-[(1-Carboxyvinyl)oxy]benzoate + H2O <=> 6-Amino-6-deoxyfutalosine + L-Methionine + HCO3- (R10667, EC 2.5.1.120). Catalysed by aminodeoxyfutalosine synthase: C5F50_05570.
- Dehypoxanthine futalosine <=> Cyclic dehypoxanthine futalosine. Dehypoxanthine futalosine + S-Adenosyl-L-methionine <=> Cyclic dehypoxanthine futalosine + 5'-Deoxyadenosine + L-Methionine (R08588, EC 1.21.98.1). Catalysed by cyclic dehypoxanthinyl futalosine synthase: mqnC (C5F50_04225).
- Cyclic dehypoxanthine futalosine <=> 1,4-Dihydroxy-6-naphthoate. Cyclic dehypoxanthine futalosine <=> 1,4-Dihydroxy-6-naphthoate + Glycerone (R08589, EC 4.1.99.29). Catalysed by 5,8-dihydroxy-2-naphthoate synthase: C5F50_05600.
- L-Valine <=> 3-Methyl-2-oxobutanoic acid. L-Valine + Pyruvate <=> 3-Methyl-2-oxobutanoic acid + L-Alanine (R01215, EC 2.6.1.66). Catalysed by alanine-synthesizing transaminase: C5F50_01005.
- 2-Oxoglutarate <=> Succinyl-CoA. 2 Reduced ferredoxin + Succinyl-CoA + CO2 + 2 H+ <=> 2 Oxidized ferredoxin + 2-Oxoglutarate + CoA (R01197, EC 1.2.7.11, 1.2.7.3). Catalysed by 2-oxoglutarate/2-oxoacid ferredoxin oxidoreductase subunit alpha: C5F50_03025; 2-oxoglutarate/2-oxoacid ferredoxin oxidoreductase subunit beta: C5F50_03030.
- Heme <=> Heme O. Heme + H2O + trans,trans-Farnesyl diphosphate <=> Heme O + Diphosphate (R07411, EC 2.5.1.141). Catalysed by heme o synthase: C5F50_09225, cyoE (C5F50_11570).
- 3-Phospho-D-glycerate <=> 3-Phospho-D-glyceroyl phosphate. ATP + 3-Phospho-D-glycerate <=> ADP + 3-Phospho-D-glyceroyl phosphate (R01512, EC 2.7.2.3). Catalysed by phosphoglycerate kinase: pgk (C5F50_03675).
- 3-Phospho-D-glycerate <=> 3-Phosphonooxypyruvate. 3-Phospho-D-glycerate + NAD+ <=> 3-Phosphonooxypyruvate + NADH + H+ (R01513, EC 1.1.1.95). Catalysed by D-3-phosphoglycerate dehydrogenase / 2-oxoglutarate reductase: C5F50_09615.
- L-Serine <=> Pyruvate. L-Serine <=> Pyruvate + Ammonia (R00220, EC 4.3.1.19). Catalysed by threonine dehydratase: C5F50_06340.
- L-Serine <=> O-Phospho-L-serine. O-Phospho-L-serine + H2O <=> L-Serine + Orthophosphate (R00582, EC 3.1.3.3). Catalysed by phosphoserine phosphatase: serB (C5F50_04815).
- L-Homocysteine <=> L-Methionine. 5-Methyltetrahydrofolate + L-Homocysteine <=> Tetrahydrofolate + L-Methionine (R00946, EC 2.1.1.13). Catalysed by 5-methyltetrahydrofolate--homocysteine methyltransferase: C5F50_09665, C5F50_09670.
- 2-(2'-Methylthio)ethylmalic acid <=> 3-(2'-Methylthio)ethylmalic acid (R08620, EC 4.2.1.170). Catalysed by 3-isopropylmalate/(R)-2-methylmalate dehydratase large subunit: C5F50_03070, leuC.
- 2-Oxo-5-methylthiopentanoic acid <=> Homomethionine. 2-Oxo-5-methylthiopentanoic acid + L-Amino acid <=> Homomethionine + 2-Oxo acid (R08622, EC 2.6.1.-). Catalysed by branched-chain amino acid aminotransferase: C5F50_01225, C5F50_01605.
- D-Glycerate <=> 2-Phospho-D-glycerate. D-Glycerate + ATP <=> 2-Phospho-D-glycerate + ADP (R08572, EC 2.7.1.165). Catalysed by glycerate 2-kinase: C5F50_08700.
- 2-Phospho-D-glycerate <=> Phosphoenolpyruvate. 2-Phospho-D-glycerate <=> Phosphoenolpyruvate + H2O (R00658, EC 4.2.1.11). Catalysed by enolase 1/2/3: C5F50_02295.
- 2-Phospho-D-glycerate <=> 3-Phospho-D-glycerate (R01518, EC 5.4.2.11, 5.4.2.12). Catalysed by 2,3-bisphosphoglycerate-dependent phosphoglycerate mutase: C5F50_01025; 2,3-bisphosphoglycerate-independent phosphoglycerate mutase: C5F50_04130.
- Ammonia <=> L-Glutamine. L-Glutamine + H2O <=> L-Glutamate + Ammonia (R00256, EC 3.5.1.2, 6.3.5.5). Catalysed by carbamoyl-phosphate synthase small subunit: C5F50_08185; phosphoribosylformylglycinamidine synthase subunit PurQ / glutaminase: C5F50_05840.
- L-Proline <=> (S)-1-Pyrroline-5-carboxylate. L-Proline + Quinone <=> (S)-1-Pyrroline-5-carboxylate + Hydroquinone (R01253, EC 1.5.5.2). Catalysed by proline dehydrogenase: C5F50_03890.
- ADP <=> ATP. ATP + NDP <=> ADP + Nucleoside triphosphate (R00331, EC 2.7.4.6). Catalysed by nucleoside-diphosphate kinase: C5F50_01450.
- 2-Polyprenyl-6-methoxy-1,4-benzoquinone <=> 2-Polyprenyl-3-methyl-6-methoxy-1,4-benzoquinone. 2-Polyprenyl-6-methoxy-1,4-benzoquinone + S-Adenosyl-L-methionine <=> 2-Polyprenyl-3-methyl-6-methoxy-1,4-benzoquinone + S-Adenosyl-L-homocysteine (R08774). Catalysed by demethylmenaquinone methyltransferase / 2-methoxy-6-polyprenyl-1,4-benzoquinol methylase: C5F50_03920, C5F50_09835.
- D-Fructose 1,6-bisphosphate <=> Glycerone phosphate + D-Glyceraldehyde 3-phosphate (R01068, EC 4.1.2.13). Catalysed by fructose 1,6-bisphosphate aldolase/phosphatase: C5F50_07960; fructose-bisphosphate aldolase / 2-amino-3,7-dideoxy-D-threo-hept-6-ulosonate synthase: C5F50_04220.
- D-Glyceraldehyde 3-phosphate <=> Glycerone phosphate (R01015, EC 5.3.1.1). Catalysed by triosephosphate isomerase (TIM): tpiA (C5F50_07445).
- D-Glyceraldehyde 3-phosphate <=> 3-Phospho-D-glyceroyl phosphate. D-Glyceraldehyde 3-phosphate + Orthophosphate + NAD+ <=> 3-Phospho-D-glyceroyl phosphate + NADH + H+ (R01061, EC 1.2.1.59). Catalysed by glyceraldehyde-3-phosphate dehydrogenase (NAD(P)+) (phosphorylating): C5F50_06235.
- D-Glyceraldehyde 3-phosphate <=> 3-Phospho-D-glyceroyl phosphate. D-Glyceraldehyde 3-phosphate + Orthophosphate + NADP+ <=> 3-Phospho-D-glyceroyl phosphate + NADPH + H+ (R01063, EC 1.2.1.59). Catalysed by glyceraldehyde-3-phosphate dehydrogenase (NAD(P)+) (phosphorylating): C5F50_06235.
- D-Glyceraldehyde 3-phosphate + D-Fructose 6-phosphate <=> D-Erythrose 4-phosphate + D-Xylulose 5-phosphate. D-Fructose 6-phosphate + D-Glyceraldehyde 3-phosphate <=> D-Erythrose 4-phosphate + D-Xylulose 5-phosphate (R01067, EC 2.2.1.1). Catalysed by transketolase: C5F50_01980, C5F50_01985.
- D-Glyceraldehyde 3-phosphate + Sedoheptulose 7-phosphate <=> D-Xylulose 5-phosphate + D-Ribose 5-phosphate. Sedoheptulose 7-phosphate + D-Glyceraldehyde 3-phosphate <=> D-Ribose 5-phosphate + D-Xylulose 5-phosphate (R01641, EC 2.2.1.1). Catalysed by transketolase: C5F50_01980, C5F50_01985.
- D-Ribose 5-phosphate <=> 5-Phospho-alpha-D-ribose 1-diphosphate. ATP + D-Ribose 5-phosphate <=> AMP + 5-Phospho-alpha-D-ribose 1-diphosphate (R01049, EC 2.7.6.1). Catalysed by ribose-phosphate pyrophosphokinase: C5F50_03380, C5F50_12505.
- D-Ribose 5-phosphate <=> D-Ribulose 5-phosphate (R01056, EC 5.3.1.6). Catalysed by ribose 5-phosphate isomerase A: C5F50_01395.
- D-Glyceraldehyde 3-phosphate + Sedoheptulose 7-phosphate <=> D-Erythrose 4-phosphate + D-Fructose 6-phosphate. Sedoheptulose 7-phosphate + D-Glyceraldehyde 3-phosphate <=> D-Erythrose 4-phosphate + D-Fructose 6-phosphate (R08575, EC 2.2.1.2). Catalysed by transaldolase: fsa (C5F50_01990).
- D-Fructose 6-phosphate <=> D-Fructose 1,6-bisphosphate. D-Fructose 1,6-bisphosphate + H2O <=> D-Fructose 6-phosphate + Orthophosphate (R00762, EC 3.1.3.11). Catalysed by fructose 1,6-bisphosphate aldolase/phosphatase: C5F50_07960.
- L-Aspartate 4-semialdehyde + 6-Deoxy-5-ketofructose 1-phosphate <=> 2-Amino-3,7-dideoxy-D-threo-hept-6-ulosonic acid. L-Aspartate 4-semialdehyde + 6-Deoxy-5-ketofructose 1-phosphate <=> 2-Amino-3,7-dideoxy-D-threo-hept-6-ulosonic acid + Hydroxypyruvaldehyde phosphate (R08568, EC 2.2.1.10). Catalysed by fructose-bisphosphate aldolase / 2-amino-3,7-dideoxy-D-threo-hept-6-ulosonate synthase: C5F50_04220.
- 2-Amino-3,7-dideoxy-D-threo-hept-6-ulosonic acid <=> 3-Dehydroquinate. 2-Amino-3,7-dideoxy-D-threo-hept-6-ulosonic acid + H2O + NAD+ <=> 3-Dehydroquinate + Ammonia + NADH + H+ (R08569, EC 1.4.1.24). Catalysed by 3-dehydroquinate synthase II: C5F50_04215.
- Indole <=> L-Tryptophan. L-Serine + Indole <=> L-Tryptophan + H2O (R00674, EC 4.2.1.20). Catalysed by tryptophan synthase alpha chain: C5F50_06915; tryptophan synthase beta chain: trpB.
- L-Arginine <=> Agmatine. L-Arginine <=> Agmatine + CO2 (R00566, EC 4.1.1.19). Catalysed by arginine decarboxylase: C5F50_09015.
- Agmatine <=> Putrescine. Agmatine + H2O <=> Putrescine + Urea (R01157, EC 3.5.3.11). Catalysed by agmatinase: C5F50_03880, speB (C5F50_06960).
- Prephenate <=> 3-(4-Hydroxyphenyl)pyruvate. Prephenate + NAD+ <=> 3-(4-Hydroxyphenyl)pyruvate + CO2 + NADH + H+ (R01728, EC 1.3.1.12). Catalysed by prephenate dehydrogenase: C5F50_04180.
- Isocitrate <=> 2-Oxoglutarate. Isocitrate + NAD+ <=> 2-Oxoglutarate + CO2 + NADH + H+ (R00709, EC 1.1.1.41). Catalysed by isocitrate dehydrogenase (NAD+): C5F50_10255.
- D-Glucose 1-phosphate <=> alpha-D-Glucose 6-phosphate (R00959, EC 5.4.2.2). Catalysed by phosphomannomutase / phosphoglucomutase: glmM.
- alpha-D-Glucose 6-phosphate <=> beta-D-Glucose 6-phosphate (R02739, EC 5.3.1.9). Catalysed by glucose/mannose-6-phosphate isomerase: C5F50_00950.
- alpha-D-Glucose 6-phosphate <=> beta-D-Fructose 6-phosphate (R02740, EC 5.3.1.9). Catalysed by glucose/mannose-6-phosphate isomerase: C5F50_00950.
- alpha-D-Glucose 6-phosphate <=> D-Fructose 6-phosphate (R13199, EC 5.3.1.9). Catalysed by glucose/mannose-6-phosphate isomerase: C5F50_00950.
- D-Glucose 1-phosphate <=> D-Glucose 6-phosphate (R08639, EC 5.4.2.2). Catalysed by phosphomannomutase / phosphoglucomutase: glmM.
- D-Glucose 6-phosphate <=> D-Fructose 6-phosphate (R00771, EC 5.3.1.9). Catalysed by glucose/mannose-6-phosphate isomerase: C5F50_00950.
- D-Glucose 6-phosphate <=> 1D-myo-Inositol 3-phosphate (R07324, EC 5.5.1.4). Catalysed by myo-inositol-1-phosphate synthase: C5F50_04770.
- 1D-myo-Inositol 3-phosphate <=> myo-Inositol. 1D-myo-Inositol 3-phosphate + H2O <=> myo-Inositol + Orthophosphate (R01187, EC 3.1.3.25). Catalysed by myo-inositol-1(or 4)-monophosphatase: C5F50_01785.
- Succinate <=> Succinyl-CoA. ATP + Succinate + CoA <=> ADP + Orthophosphate + Succinyl-CoA (R00405, EC 6.2.1.5). Catalysed by succinyl-CoA synthetase alpha subunit: C5F50_08800; succinyl-CoA synthetase beta subunit: C5F50_08795.
- Succinate <=> Fumarate. Quinone + Succinate <=> Hydroquinone + Fumarate (R02164, EC 1.3.5.1). Catalysed by succinate dehydrogenase flavoprotein subunit: C5F50_01660; succinate dehydrogenase iron-sulfur subunit: C5F50_01675; succinate dehydrogenase cytochrome b subunit: C5F50_01665; succinate dehydrogenase membrane anchor subunit: C5F50_01670.
- L-Threonine <=> 2-Oxobutanoate. L-Threonine <=> 2-Oxobutanoate + Ammonia (R00996, EC 4.3.1.19). Catalysed by threonine dehydratase: C5F50_06340.
- Aminofructose 6-phosphate <=> Iminoerythrose 4-phosphate. Aminofructose 6-phosphate + D-Ribose 5-phosphate <=> Iminoerythrose 4-phosphate + Sedoheptulose 7-phosphate (R06590, EC 2.2.1.1). Catalysed by transketolase: C5F50_01980, C5F50_01985.
- AMP <=> ADP. ATP + AMP <=> 2 ADP (R00127, EC 2.7.4.3). Catalysed by adenylate kinase: C5F50_02860; adenylate kinase: C5F50_11270.
- IMP <=> Xanthosine 5'-phosphate. IMP + NAD+ + H2O <=> Xanthosine 5'-phosphate + NADH + H+ (R01130, EC 1.1.1.205). Catalysed by IMP dehydrogenase: guaB (C5F50_11475).
- Sulfate <=> Adenylyl sulfate. ATP + Sulfate <=> Diphosphate + Adenylyl sulfate (R00529, EC 2.7.7.4). Catalysed by sulfate adenylyltransferase: sat (C5F50_00250).
- L-Asparagine <=> L-Aspartate. ATP + L-Aspartate + L-Glutamine + H2O <=> AMP + Diphosphate + L-Asparagine + L-Glutamate (R00578, EC 6.3.5.4). Catalysed by asparagine synthase (glutamine-hydrolysing): C5F50_00650, C5F50_07335, C5F50_10890.
- Ethanol <=> Acetaldehyde. Ethanol + NAD+ <=> Acetaldehyde + NADH + H+ (R00754, EC 1.1.1.1). Catalysed by alcohol dehydrogenase: C5F50_11450, C5F50_11875; alcohol dehydrogenase, propanol-preferring: C5F50_03800, C5F50_09145.
- 5-Phosphoribosylamine <=> 5-Phospho-alpha-D-ribose 1-diphosphate. 5-Phosphoribosylamine + Diphosphate + L-Glutamate <=> L-Glutamine + 5-Phospho-alpha-D-ribose 1-diphosphate + H2O (R01072, EC 2.4.2.14). Catalysed by amidophosphoribosyltransferase: C5F50_05990.
- L-Leucine <=> 4-Methyl-2-oxopentanoate. L-Leucine + 2-Oxoglutarate <=> 4-Methyl-2-oxopentanoate + L-Glutamate (R01090, EC 2.6.1.42). Catalysed by branched-chain amino acid aminotransferase: C5F50_01225, C5F50_01605.
- Apo-[acyl-carrier protein] <=> Acyl-carrier protein. CoA + Apo-[acyl-carrier protein] <=> Adenosine 3',5'-bisphosphate + Acyl-carrier protein (R01625, EC 2.7.8.7). Catalysed by holo-[acyl-carrier protein] synthase: C5F50_00800.
- 5-Phosphoribosylamine <=> 5'-Phosphoribosylglycinamide. ATP + 5-Phosphoribosylamine + Glycine <=> ADP + Orthophosphate + 5'-Phosphoribosylglycinamide (R04144, EC 6.3.4.13). Catalysed by phosphoribosylamine---glycine ligase: C5F50_08775.
- 5'-Phosphoribosylglycinamide <=> 5'-Phosphoribosyl-N-formylglycinamide. 10-Formyltetrahydrofolate + 5'-Phosphoribosylglycinamide <=> Tetrahydrofolate + 5'-Phosphoribosyl-N-formylglycinamide (R04325, EC 2.1.2.2). Catalysed by phosphoribosylglycinamide formyltransferase 1: C5F50_08750.
- 5'-Phosphoribosyl-N-formylglycinamide <=> 2-(Formamido)-N1-(5'-phosphoribosyl)acetamidine. ATP + 5'-Phosphoribosyl-N-formylglycinamide + L-Glutamine + H2O <=> ADP + Orthophosphate + 2-(Formamido)-N1-(5'-phosphoribosyl)acetamidine + L-Glutamate (R04463, EC 6.3.5.3). Catalysed by phosphoribosylformylglycinamidine synthase subunit PurS: purS (C5F50_05830); phosphoribosylformylglycinamidine synthase subunit PurQ / glutaminase: C5F50_05840; phosphoribosylformylglycinamidine synthase subunit PurL: C5F50_05845.
- 2-(Formamido)-N1-(5'-phosphoribosyl)acetamidine <=> Aminoimidazole ribotide. ATP + 2-(Formamido)-N1-(5'-phosphoribosyl)acetamidine <=> ADP + Orthophosphate + Aminoimidazole ribotide (R04208, EC 6.3.3.1). Catalysed by phosphoribosylformylglycinamidine cyclo-ligase: C5F50_04435.
- Aminoimidazole ribotide <=> 5-Carboxyamino-1-(5-phospho-D-ribosyl)imidazole. ATP + Aminoimidazole ribotide + HCO3- <=> ADP + Orthophosphate + 5-Carboxyamino-1-(5-phospho-D-ribosyl)imidazole (R07404, EC 6.3.4.18). Catalysed by 5-(carboxyamino)imidazole ribonucleotide synthase: C5F50_06330.
- 5-Carboxyamino-1-(5-phospho-D-ribosyl)imidazole <=> 1-(5-Phospho-D-ribosyl)-5-amino-4-imidazolecarboxylate (R07405, EC 5.4.99.18). Catalysed by 5-(carboxyamino)imidazole ribonucleotide mutase: purE (C5F50_06335).
- 1-(5-Phospho-D-ribosyl)-5-amino-4-imidazolecarboxylate <=> 1-(5'-Phosphoribosyl)-5-amino-4-(N-succinocarboxamide)-imidazole. ATP + 1-(5-Phospho-D-ribosyl)-5-amino-4-imidazolecarboxylate + L-Aspartate <=> ADP + Orthophosphate + 1-(5'-Phosphoribosyl)-5-amino-4-(N-succinocarboxamide)-imidazole (R04591, EC 6.3.2.6). Catalysed by phosphoribosylaminoimidazole-succinocarboxamide synthase: purC (C5F50_06005).
- 1-(5'-Phosphoribosyl)-5-amino-4-(N-succinocarboxamide)-imidazole <=> 1-(5'-Phosphoribosyl)-5-amino-4-imidazolecarboxamide. 1-(5'-Phosphoribosyl)-5-amino-4-(N-succinocarboxamide)-imidazole <=> Fumarate + 1-(5'-Phosphoribosyl)-5-amino-4-imidazolecarboxamide (R04559, EC 4.3.2.2). Catalysed by adenylosuccinate lyase: purB (C5F50_10885).
- 1-(5'-Phosphoribosyl)-5-amino-4-imidazolecarboxamide <=> 1-(5'-Phosphoribosyl)-5-formamido-4-imidazolecarboxamide. Formate + ATP + 1-(5'-Phosphoribosyl)-5-amino-4-imidazolecarboxamide <=> ADP + Orthophosphate + 1-(5'-Phosphoribosyl)-5-formamido-4-imidazolecarboxamide (R06975, EC 6.3.4.23). Catalysed by 5-formaminoimidazole-4-carboxamide-1-(beta)-D-ribofuranosyl 5'-monophosphate synthetase: C5F50_05790, C5F50_06470.
- 2-Octaprenyl-6-methoxy-1,4-benzoquinone <=> 2-Octaprenyl-3-methyl-6-methoxy-1,4-benzoquinone. 2-Octaprenyl-6-methoxy-1,4-benzoquinone + S-Adenosyl-L-methionine <=> 2-Octaprenyl-3-methyl-6-methoxy-1,4-benzoquinone + S-Adenosyl-L-homocysteine (R04990). Catalysed by demethylmenaquinone methyltransferase / 2-methoxy-6-polyprenyl-1,4-benzoquinol methylase: C5F50_03920, C5F50_09835.
- D-Fructose <=> D-Fructose 6-phosphate. ATP + D-Fructose <=> ADP + D-Fructose 6-phosphate (R00760, EC 2.7.1.4). Catalysed by fructokinase: C5F50_11510.

[Other genes on the map]
- C5F50_07450: pyruvate, phosphate dikinase [K01006; EC 2.7.9.1]
- argB (C5F50_09715): acetylglutamate kinase [K05828; EC 2.7.2.17, 2.7.2.19]
- C5F50_09710: N-acetyl-gamma-glutamyl-phosphate reductase [K05829; EC 1.2.1.103, 1.2.1.106]
- C5F50_09720: aspartate aminotransferase family protein [K05830; EC 2.6.1.118, 2.6.1.124]
- C5F50_06420: TIGR00300 family protein [K28013; EC 4.3.1.12]

[Modules complete in this genome]
- Valine/isoleucine biosynthesis, pyruvate => valine / 2-oxobutanoate => isoleucine (M00019)
- C10-C20 isoprenoid biosynthesis, bacteria (M00364)
- C10-C20 isoprenoid biosynthesis, archaea (M00365)
- Threonine biosynthesis, aspartate => homoserine => threonine (M00018)
- Leucine biosynthesis, 2-oxoisovalerate => 2-oxoisocaproate (M00432)
- dTDP-L-Rha biosynthesis, Glc-1P => dTDP-L-Rha (M00793)

[Related pathways]
- Glycolysis / Gluconeogenesis; Citrate cycle (TCA cycle); Pentose phosphate pathway; Ubiquinone and other terpenoid-quinone biosynthesis; Arginine biosynthesis; Purine metabolism; Alanine, aspartate and glutamate metabolism; Glycine, serine and threonine metabolism; Monobactam biosynthesis; Cysteine and methionine metabolism; Valine, leucine and isoleucine degradation; Valine, leucine and isoleucine biosynthesis; Lysine biosynthesis; Histidine metabolism; Phenylalanine, tyrosine and tryptophan biosynthesis; Novobiocin biosynthesis; Cyanoamino acid metabolism; Starch and sucrose metabolism; Streptomycin biosynthesis; Polyketide sugar unit biosynthesis; Acarbose and validamycin biosynthesis; Glycerophospholipid metabolism; Glyoxylate and dicarboxylate metabolism; Butanoate metabolism; Riboflavin metabolism; Pantothenate and CoA biosynthesis; Porphyrin metabolism; Terpenoid backbone biosynthesis
